One subsystem of AGORA2 Escherichia coli KTE67, a genome-scale metabolic model of Escherichia coli KTE67, version 2.01: 26 reactions and 46 genes.

reaction | equation | compartment | EC | gene rule | PMID
aconitase (half-reaction A, Citrate hydro-lyase) | Citrate <-> cis-Aconitate + H2O | cytosol | 4.2.1.3 | A1U7_RS17935 or (A1U7_RS12055 and A1U7_RS12055) | -
aconitase (half-reaction B, Isocitrate hydro-lyase) | cis-Aconitate + H2O <-> Isocitrate | cytosol | 4.2.1.3 | A1U7_RS17935 or (A1U7_RS12055 and A1U7_RS12055) | -
isocitrate dehydrogenase NAD irreversible | Isocitrate + NAD+ -> 2-Oxoglutarate + CO2 + NADH | cytosol | - | - | -
2-oxoglutarate dehydrogenase | 2-Oxoglutarate + H+ + Thiamine diphosphate -> 3-Carboxy-1-hydroxypropyl-ThPP + CO2 | cytosol | 1.2.4.2 | 1182674.3.1582_11.peg or 1182674.3.1583_12.peg or 1182674.3.500_11.peg or 1182674.3.501_12.peg or 1182674.3.502_13.peg or 1182674.3.981_13.peg | -
3-Carboxy-1-hydroxypropyl-ThPP:lipoamide | 3-Carboxy-1-hydroxypropyl-ThPP + lipoamide <-> S-Succinyldihydrolipoamide + Thiamine diphosphate | cytosol | 1.2.4.2 | 1182674.3.1582_11.peg or 1182674.3.1583_12.peg or 1182674.3.500_11.peg or 1182674.3.501_12.peg or 1182674.3.502_13.peg or 1182674.3.981_13.peg | -
Isocitrate Dehydrogenase (NADP) | Isocitrate + NADP+ -> 2-Oxoglutarate + CO2 + NADPH | cytosol | 1.1.1.42 | 1182674.3.2032_7.peg or 1182674.3.2105_7.peg | -
Isocitrate lyase | Isocitrate -> glyoxylate + Succinate | cytosol | 4.1.3.1 | 1182674.3.446_41.peg | -
succinate dehydrogenase | FAD + Succinate -> FADH2 + Fumarate | cytosol | - | - | -
fumarate reductase | Fumarate + Menaquinol 8 -> Menaquinone 8 + Succinate | cytosol | 1.3.99.1 | 1182674.3.624_26.peg or 1182674.3.625_24.peg | -
Malate dehydrogenase (menaquinone 8 as acceptor) | L-malate + Menaquinone 8 -> Menaquinol 8 + Oxaloacetate | cytosol | 1.1.5.4 | 1182674.3.3184_40.peg | -
Malate Dehydrogenase | L-malate + NAD+ <-> H+ + NADH + Oxaloacetate | cytosol | 1.1.1.299, 1.1.1.37 | 1182674.3.1654_38.peg or 1182674.3.4196_38.peg or 1182674.3.4416_38.peg or 1182674.3.506_38.peg | -
ITP oxaloacetate carboxy lyase adding ITP phosphoenolpyruvate forming, irreversible | ITP(3-) + Oxaloacetate -> CO2 + IDP(3-) + Phosphoenolpyruvate | cytosol | - | A1U7_RS22520 | -
Oxaloacetate synthase, reversible | Citrate + CoA + H+ <-> Acetyl-CoA + H2O + Oxaloacetate | cytosol | 2.3.3.1, 2.3.3.3, 4.1.3.7 | 1182674.3.1576.peg | -
phosphoenolpyruvate carboxykinase | ATP + Oxaloacetate -> ADP + CO2 + Phosphoenolpyruvate | cytosol | 4.1.1.49 | A1U7_RS01075 | -
succinate dehydrogenase (irreversible) (menaquinone8) | Menaquinone 8 + Succinate -> Fumarate + Menaquinol 8 | cytosol | - | 1182674.3.1578_29.peg or 1182674.3.1579_33.peg | -
fumarate reductase | 2-Demethylmenaquinol 8 + Fumarate -> 2-Demethylmenaquinone 8 + Succinate | cytosol | 1.3.99.1 | 1182674.3.624_26.peg or 1182674.3.625_24.peg | -
succinate dehydrogenase (irreversible) | Ubiquinone-8 + Succinate -> Fumarate + Ubiquinol-8 | cytosol | 1.3.5.2 | 1182674.3.1578_29.peg or 1182674.3.1579_33.peg | -
fumarate reductase | Fumarate + Ubiquinol-8 -> Ubiquinone-8 + Succinate | cytosol | 1.3.99.1 | - | -
succinyl-CoA synthetase (ADP-forming) | ATP + CoA + Succinate <-> ADP + phosphate + Succinyl-CoA | cytosol | 6.2.1.5 | 1182674.3.1584_21.peg or 1182674.3.1585_20.peg or 1182674.3.503_21.peg or 1182674.3.504_20.peg | -
succinyl-CoA:enzyme N6-(dihydrolipoyl)lysine S-succinyltransferase, irreversible | dihydrolipoamide + Succinyl-CoA -> S-Succinyldihydrolipoamide + CoA | cytosol | - | 1182674.3.1582_11.peg or 1182674.3.1583_12.peg or 1182674.3.500_11.peg or 1182674.3.501_12.peg or 1182674.3.502_13.peg or 1182674.3.981_13.peg | -
Fumarase | Fumarate + H2O <-> L-malate | cytosol | 4.2.1.2 | 1182674.3.2497_36.peg or 1182674.3.2498_34.peg or 1182674.3.590_34.peg or 1182674.3.610_36.peg | -
(S)-Malate:FAD oxidoreductase, irreversible | FAD + L-malate -> FADH2 + Oxaloacetate | cytosol | - | A1U7_RS07670 or WP_000758067.1 | -
Malate dehydrogenase (ubiquinone 8 as acceptor) | L-malate + Ubiquinone-8 -> Oxaloacetate + Ubiquinol-8 | cytosol | 1.1.5.4 | 1182674.3.3184_40.peg | -
malic enzyme (NAD) | L-malate + NAD+ -> CO2 + NADH + Pyruvate | cytosol | 1.1.1.38 | WP_000433460.1 or A1U7_RS11360 | -
Citrate Lyase | Citrate -> Acetate + Oxaloacetate | cytosol | 4.1.3.6 | A1U7_RS15630 or A1U7_RS15635 or A1U7_RS15625 | -
succinate dehyrdogenase | FADH2 + Ubiquinone-8 <-> FAD + Ubiquinol-8 | cytosol | 1.3.99.1 | ((A1U7_RS15195 or A1U7_RS19370 or WP_000775540.1 or A1U7_RS19615) and (A1U7_RS15190 or A1U7_RS19620)) or A1U7_RS15205 or A1U7_RS15200 | -

Genes: 1182674.3.1582_11.peg, 1182674.3.1583_12.peg, 1182674.3.500_11.peg, 1182674.3.501_12.peg, 1182674.3.502_13.peg, 1182674.3.981_13.peg, A1U7_RS17935, A1U7_RS12055, A1U7_RS15630, A1U7_RS15635, A1U7_RS15625, 1182674.3.624_26.peg, 1182674.3.625_24.peg, 1182674.3.2497_36.peg, 1182674.3.2498_34.peg, 1182674.3.590_34.peg, 1182674.3.610_36.peg, 1182674.3.2032_7.peg, 1182674.3.2105_7.peg, 1182674.3.446_41.peg, A1U7_RS07670, WP_000758067.1, 1182674.3.1654_38.peg, 1182674.3.4196_38.peg, 1182674.3.4416_38.peg, 1182674.3.506_38.peg, 1182674.3.3184_40.peg, WP_000433460.1, A1U7_RS11360, A1U7_RS22520, 1182674.3.1576.peg, A1U7_RS01075, A1U7_RS15195, A1U7_RS19370, WP_000775540.1, A1U7_RS19615, A1U7_RS15190, A1U7_RS19620, A1U7_RS15205, A1U7_RS15200, 1182674.3.1578_29.peg, 1182674.3.1579_33.peg, 1182674.3.1584_21.peg, 1182674.3.1585_20.peg, 1182674.3.503_21.peg, 1182674.3.504_20.peg

Subsystem: Citric acid cycle